acetylene degradation in an organism or community that the file does not name
Subsystem of output (mishakula-group/BioEMMA_article), a genome-scale metabolic model of an organism or community that the file does not name. It holds 23 reactions and 21 genes.

1. ATP:acetate phosphotransferase, EC 2.7.2.1
   ATP + Acetate ⇌ ADP + Acetylphosphate  (cytosol)
   Genes: BJKHBEAE_00140 or BJKHBEAE_01008 or BJKHBEAE_01246 or BJKHBEAE_01247 or BJKHBEAE_01921

2. acetyl-CoA:phosphate acetyltransferase, EC 2.3.1.8
   Phosphate + Acetyl-CoA ⇌ CoA + Acetylphosphate  (cytosol)
   Genes: BJKHBEAE_01007 or BJKHBEAE_01249

3. Ethanol:NAD+ oxidoreductase, EC 1.1.1.1
   NAD + Ethanol ⇌ H+ + NADH + Acetaldehyde  (cytosol)
   Genes: BJKHBEAE_00851 or BJKHBEAE_01254 or BJKHBEAE_01515 or BJKHBEAE_02963 or BJKHBEAE_03171 or BJKHBEAE_03370 or BJKHBEAE_03868

4. acetaldehyde:NAD+ oxidoreductase (CoA-acetylating), EC 1.2.1.10
   NAD + CoA + Acetaldehyde ⇌ H+ + NADH + Acetyl-CoA  (cytosol)
   Genes: BJKHBEAE_01252 or BJKHBEAE_01515 or BJKHBEAE_03365

5. Glycerol:NAD+ oxidoreductase, EC 1.1.1.1
   NAD + Glycerol ⇌ H+ + NADH + D-Glyceraldehyde  (cytosol)
   Genes: BJKHBEAE_00207 or BJKHBEAE_00851 or BJKHBEAE_01254 or BJKHBEAE_01515 or BJKHBEAE_02485 or BJKHBEAE_02963 or BJKHBEAE_03171 or BJKHBEAE_03370 or BJKHBEAE_03497 or BJKHBEAE_03506 or BJKHBEAE_03808 or BJKHBEAE_03868

6. butanal:NAD+ oxidoreductase (CoA-acylating), EC 1.2.1.10
   NAD + CoA + Butanal ⇌ H+ + NADH + Butyryl-CoA  (cytosol)
   Genes: BJKHBEAE_01252 or BJKHBEAE_01515 or BJKHBEAE_03365

7. ATP:propanoate phosphotransferase, EC 2.7.2.15, 2.7.2.1
   ATP + Propionate ⇌ ADP + Propionyl phosphate  (cytosol)
   Genes: BJKHBEAE_00140 or BJKHBEAE_01008 or BJKHBEAE_01246 or BJKHBEAE_01247 or BJKHBEAE_01921

8. Retinol:NAD+ oxidoreductase, EC 1.1.1.1
   NAD + Retinol ⇌ H+ + NADH + Retinal  (cytosol)
   Genes: BJKHBEAE_00851 or BJKHBEAE_01254 or BJKHBEAE_01515 or BJKHBEAE_02963 or BJKHBEAE_03171 or BJKHBEAE_03370 or BJKHBEAE_03868

9. (R)-Mevalonate:NAD+ oxidoreductase, EC 1.1.1.1
   NADH + Mevaldate → NAD + Mevalonic acid  (cytosol)
   Genes: BJKHBEAE_00851 or BJKHBEAE_01254 or BJKHBEAE_01515 or BJKHBEAE_02963 or BJKHBEAE_03171 or BJKHBEAE_03370 or BJKHBEAE_03868

10. Propane-1,3-diol:NAD+ 1-oxidoreductase, EC 1.1.1.1
   H+ + NADH + Propanal ⇌ NAD + Optal  (cytosol)
   Genes: BJKHBEAE_00851 or BJKHBEAE_01254 or BJKHBEAE_01515 or BJKHBEAE_02963 or BJKHBEAE_03171 or BJKHBEAE_03370 or BJKHBEAE_03868

11. Phenylethylalcohol:NAD+ oxidoreductase, EC 1.1.1.1
   NAD + 2-phenylethanol ⇌ H+ + NADH + alpha-Tolualdehyde  (cytosol)
   Genes: BJKHBEAE_00851 or BJKHBEAE_01254 or BJKHBEAE_01515 or BJKHBEAE_02963 or BJKHBEAE_03171 or BJKHBEAE_03370 or BJKHBEAE_03868

12. 4-Hydroxyphenylethanol:NAD+ oxidoreductase, EC 1.1.1.1
   NAD + Tyrosol ⇌ H+ + NADH + 4-Hydroxyphenylacetaldehyde  (cytosol)
   Genes: BJKHBEAE_00851 or BJKHBEAE_01254 or BJKHBEAE_01515 or BJKHBEAE_02963 or BJKHBEAE_03171 or BJKHBEAE_03370 or BJKHBEAE_03868

13. rxn03282, EC 1.1.1.1
   NAD + 5beta-Cholestane-3alpha,7alpha,26-triol ⇌ H+ + NADH + 3alpha,7alpha-Dihydroxy-5beta-cholestan-26-al  (cytosol)
   Genes: BJKHBEAE_00851 or BJKHBEAE_01254 or BJKHBEAE_01515 or BJKHBEAE_02963 or BJKHBEAE_03171 or BJKHBEAE_03370 or BJKHBEAE_03868

14. 3,4-Dihydroxyphenylethyleneglycol:NAD+ oxidoreductase, EC 1.1.1.1
   NAD + 3,4-Dihydroxyphenylethyleneglycol ⇌ H+ + NADH + 3,4-Dihydroxymandelaldehyde  (cytosol)
   Genes: BJKHBEAE_00851 or BJKHBEAE_01254 or BJKHBEAE_01515 or BJKHBEAE_02963 or BJKHBEAE_03171 or BJKHBEAE_03370 or BJKHBEAE_03868

15. 3-Methylbutanol:NAD(P) oxidoreductase, EC 1.1.1.1
   NAD + Isoamyl alcohol ⇌ H+ + NADH + 3-Methylbutanal  (cytosol)
   Genes: BJKHBEAE_00851 or BJKHBEAE_01254 or BJKHBEAE_01515 or BJKHBEAE_02963 or BJKHBEAE_03171 or BJKHBEAE_03370 or BJKHBEAE_03868

16. 1-hydroxymethylnaphthalene:NAD+ oxidoreductase, EC 1.1.1.1
   NAD + 1-Naphthalenemethanol ⇌ H+ + NADH + 1-Naphthaldehyde  (cytosol)
   Genes: BJKHBEAE_00851 or BJKHBEAE_01254 or BJKHBEAE_01515 or BJKHBEAE_02963 or BJKHBEAE_03171 or BJKHBEAE_03370 or BJKHBEAE_03868

17. (2-naphthyl)methanol:NAD+ oxidoreductase, EC 1.1.1.1
   NAD + (2-Naphthyl)methanol ⇌ H+ + NADH + 2-Naphthaldehyde  (cytosol)
   Genes: BJKHBEAE_00851 or BJKHBEAE_01254 or BJKHBEAE_01515 or BJKHBEAE_02963 or BJKHBEAE_03171 or BJKHBEAE_03370 or BJKHBEAE_03868

18. Trichloroethanol:NAD+ oxidoreductase, EC 1.1.1.1
   H+ + NADH + Chloral hydrate → H2O + NAD + Trichloroethanol  (cytosol)
   Genes: BJKHBEAE_00851 or BJKHBEAE_01254 or BJKHBEAE_01515 or BJKHBEAE_02963 or BJKHBEAE_03171 or BJKHBEAE_03370 or BJKHBEAE_03868

19. alcophosphamide:NAD+ oxidoreductase, EC 1.1.1.1
   H+ + NADH + Aldophosphamide ⇌ NAD + Alcophosphamide  (cytosol)
   Genes: BJKHBEAE_00851 or BJKHBEAE_01254 or BJKHBEAE_01515 or BJKHBEAE_02963 or BJKHBEAE_03171 or BJKHBEAE_03370 or BJKHBEAE_03868

20. 2-phenyl-1,3-propanediol monocarbamate:NAD+ oxidoreductase, EC 1.1.1.1
   NAD + 2-Phenyl-1,3-propanediol monocarbamate ⇌ H+ + NADH + 3-Carbamoyl-2-phenylpropionaldehyde  (cytosol)
   Genes: BJKHBEAE_00851 or BJKHBEAE_01254 or BJKHBEAE_01515 or BJKHBEAE_02963 or BJKHBEAE_03171 or BJKHBEAE_03370 or BJKHBEAE_03868

21. 4-hydroxy-5-phenyltetrahydro-1,3-oxazin-2-one:NAD+ oxidoreductase, EC 1.1.1.1
   NAD + 4-Hydroxy-5-phenyltetrahydro-1,3-oxazin-2-one ⇌ H+ + NADH + 5-Phenyl-1,3-oxazinane-2,4-dione  (cytosol)
   Genes: BJKHBEAE_00851 or BJKHBEAE_01254 or BJKHBEAE_01515 or BJKHBEAE_02963 or BJKHBEAE_03171 or BJKHBEAE_03370 or BJKHBEAE_03868

22. trans-3-Chloro-2-propene-1-ol:NAD+ oxidoreductase, EC 1.1.1.1
   NAD + trans-3-Chloro-2-propene-1-ol ⇌ H+ + NADH + 3-Chloroallyl aldehyde  (cytosol)
   Genes: BJKHBEAE_00851 or BJKHBEAE_01254 or BJKHBEAE_01515 or BJKHBEAE_02963 or BJKHBEAE_03171 or BJKHBEAE_03370 or BJKHBEAE_03868

23. cis-3-Chloro-2-propene-1-ol:NAD+ oxidoreductase, EC 1.1.1.1
   NAD + cis-3-Chloro-2-propene-1-ol ⇌ H+ + NADH + cis-3-Chloroallyl aldehyde  (cytosol)
   Genes: BJKHBEAE_00851 or BJKHBEAE_01254 or BJKHBEAE_01515 or BJKHBEAE_02963 or BJKHBEAE_03171 or BJKHBEAE_03370 or BJKHBEAE_03868